L_lactis_3A (DriesClose/Validation-PaRMMoSaHN): streptorubin B biosynthesis
Organism: an organism or community that the file does not name
47 reactions and 6 genes.

1. Dodecanoyl-[acyl-carrier protein]:malonyl-CoA C-acyltransferase(decarboxylating, oxoacyl- and enoyl-reducing) (rxn05324_c0), EC 1.3.1.9
   H+ + NADH + (2E)-Dodecenoyl-[acp] -> NAD + Dodecanoyl-ACP  (cytosol)
   Genes: EABAIN_02770 or EABAIN_03965
   KEGG R04724; MetaNetX MNXR109080

2. dodecanoyl-[acyl-carrier-protein]:malonyl-[acyl-carrier-protein] C-acyltransferase (decarboxylating) (rxn05345_c0), EC 2.3.1.180
   H+ + Dodecanoyl-ACP + Malonyl-acyl-carrierprotein- -> CO2 + 3-oxotetradecanoyl-acp + ACP  (cytosol)
   Genes: EABAIN_03965 or EABAIN_04180 or EABAIN_04200
   KEGG R04726; MetaNetX MNXR109082

3. acetyl-CoA:[acyl-carrier-protein] S-acetyltransferase (rxn05349_c0), EC 2.3.1.180
   Acetyl-CoA + ACP <-> CoA + Acetyl-ACP  (cytosol)
   Genes: EABAIN_03965 or EABAIN_04180
   KEGG R01624; MetaNetX MNXR95376

4. Acyl-[acyl-carrier-protein]:malonyl-[acyl-carrier-protein] C-acyltransferase (decarboxylating) (rxn05347_c0), EC 2.3.1.180
   H+ + Malonyl-acyl-carrierprotein- + Acetyl-ACP -> CO2 + Acetoacetyl-ACP + ACP  (cytosol)
   Genes: EABAIN_03965 or EABAIN_04180 or EABAIN_04200
   KEGG R04355; MetaNetX MNXR100912

5. (3R)-3-Hydroxybutanoyl-[acyl-carrier-protein] hydro-lyase (rxn05329_c0), EC 4.2.1.59, 4.2.1.58, 4.2.1.60, 4.2.1.61
   (R)-3-Hydroxybutanoyl-[acyl-carrier protein] -> H2O + But-2-enoyl-[acyl-carrier protein]  (cytosol)
   Genes: EABAIN_02765 or EABAIN_04210
   KEGG R04428; MetaNetX MNXR94886

6. Butyryl-[acyl-carrier protein]:malonyl-CoA C-acyltransferase(decarboxylating, oxoacyl- and enoyl-reducing) (rxn05322_c0), EC 1.3.1.9
   H+ + NADH + But-2-enoyl-[acyl-carrier protein] -> NAD + Butyryl-ACP  (cytosol)
   Genes: EABAIN_02770 or EABAIN_03965
   KEGG R04429; MetaNetX MNXR108883

7. butyryl-[acyl-carrier protein]:malonyl-[acyl-carrier-protein] C-acyltransferase (decarboxylating) (rxn05346_c0), EC 2.3.1.180
   H+ + Butyryl-ACP + Malonyl-acyl-carrierprotein- -> CO2 + 3-Oxohexanoyl-[acp] + ACP  (cytosol)
   Genes: EABAIN_03965 or EABAIN_04180 or EABAIN_04200
   KEGG R04952; MetaNetX MNXR109245

8. 3-hydroxyacyl-[acyl-carrier-protein] dehydratase (n-C4:0) (rxn07981_c0), EC 4.2.1.59, 4.2.1.58, 4.2.1.60, 4.2.1.61
   (R)-3-Hydroxyacyl-[acyl-carrier protein] <-> H2O + But-2-enoyl-[acyl-carrier protein]  (cytosol)
   Genes: EABAIN_02765 or EABAIN_04210

9. (3R)-3-Hydroxybutanoyl-[acyl-carrier-protein] hydro-lyase (rxn05330_c0), EC 4.2.1.59, 4.2.1.58, 4.2.1.60, 4.2.1.61
   D-3-Hydroxyhexanoyl-[acp] <-> H2O + (2E)-Hexenoyl-[acp]  (cytosol)
   Genes: EABAIN_02765 or EABAIN_03965 or EABAIN_04210
   KEGG R04954; MetaNetX MNXR94887

10. Hexanoyl-[acyl-carrier protein]:malonyl-CoA C-acyltransferase(decarboxylating, oxoacyl- and enoyl-reducing) (rxn05326_c0), EC 1.3.1.9
   H+ + NADH + (2E)-Hexenoyl-[acp] -> NAD + Hexanoyl-ACP  (cytosol)
   Genes: EABAIN_02770 or EABAIN_03965
   KEGG R04955; MetaNetX MNXR109246

11. hexanoyl-[acyl-carrier protein]:malonyl-[acyl-carrier-protein] C-acyltransferase (decarboxylating) (rxn05350_c0), EC 2.3.1.180
   H+ + Hexanoyl-ACP + Malonyl-acyl-carrierprotein- -> CO2 + 3-oxooctanoyl-acp + ACP  (cytosol)
   Genes: EABAIN_03965 or EABAIN_04180 or EABAIN_04200
   KEGG R04957; MetaNetX MNXR109248

12. (3R)-3-Hydroxypalmitoyl-[acyl-carrier-protein] hydro-lyase (rxn05332_c0), EC 4.2.1.59, 4.2.1.58, 4.2.1.60, 4.2.1.61
   R-3-hydroxypalmitoyl-acyl-carrierprotein- <-> H2O + (2E)-Hexadecenoyl-[acp]  (cytosol)
   Genes: EABAIN_02765 or EABAIN_03965 or EABAIN_04210
   KEGG R04544; MetaNetX MNXR94881

13. Hexadecanoyl-[acyl-carrier protein]:malonyl-CoA C-acyltransferase(decarboxylating, oxoacyl- and enoyl-reducing) (rxn05328_c0), EC 1.3.1.9
   H+ + NADH + (2E)-Hexadecenoyl-[acp] -> NAD + hexadecanoyl-acp  (cytosol)
   Genes: EABAIN_02770 or EABAIN_03965
   KEGG R04969; MetaNetX MNXR109258

14. trans hexadecenoyl-[acp] reductase (rxn08392_c0), EC 1.3.1.9
   H+ + NADH + (2E)-Hexadecenoyl-[acp] -> NAD + Palmitoyl-ACP  (cytosol)
   Genes: EABAIN_02770

15. 3-oxoacyl-[acyl-carrier-protein] synthase (n-C18:0) (rxn08001_c0), EC 2.3.1.179, 2.3.1.41
   H+ + Malonyl-acyl-carrierprotein- + Palmitoyl-ACP -> CO2 + ACP + 3-Oxooctadecanoyl-[acyl-carrier protein]  (cytosol)
   Genes: EABAIN_04200

16. (3R)-3-Hydroxybutanoyl-[acyl-carrier-protein] hydro-lyase (rxn05333_c0), EC 4.2.1.59, 4.2.1.58, 4.2.1.60, 4.2.1.61
   (R)-3-Hydroxydecanoyl-[acyl-carrier protein] <-> H2O + (2E)-Decenoyl-[acp]  (cytosol)
   Genes: EABAIN_02765 or EABAIN_03965 or EABAIN_04210
   KEGG R04535; MetaNetX MNXR94876

17. Decanoyl-[acyl-carrier protein]:malonyl-CoA C-acyltransferase(decarboxylating, oxoacyl- and enoyl-reducing) (rxn05327_c0), EC 1.3.1.9
   H+ + NADH + (2E)-Decenoyl-[acp] -> NAD + Decanoyl-ACP  (cytosol)
   Genes: EABAIN_02770 or EABAIN_03965
   KEGG R04961; MetaNetX MNXR109252

18. Decanoyl-[acyl-carrier protein]:malonyl-[acyl-carrier-protein] C-acyltransferase (decarboxylating) (rxn05348_c0), EC 2.3.1.180
   H+ + Decanoyl-ACP + Malonyl-acyl-carrierprotein- -> CO2 + 3-oxododecanoyl-acp + ACP  (cytosol)
   Genes: EABAIN_03965 or EABAIN_04180 or EABAIN_04200
   KEGG R04963; MetaNetX MNXR109254

19. (3R)-3-Hydroxybutanoyl-[acyl-carrier-protein] hydro-lyase (rxn05334_c0), EC 4.2.1.59, 4.2.1.58, 4.2.1.60, 4.2.1.61
   (R)-3-Hydroxyoctanoyl-[acyl-carrier protein] -> H2O + (2E)-Octenoyl-[acp]  (cytosol)
   Genes: EABAIN_02765 or EABAIN_03965 or EABAIN_04210
   KEGG R04537; MetaNetX MNXR94888

20. Octanoyl-[acyl-carrier protein]:malonyl-CoA C-acyltransferase(decarboxylating, oxoacyl- and enoyl-reducing) (rxn05325_c0), EC 1.3.1.9
   H+ + NADH + (2E)-Octenoyl-[acp] -> NAD + Octanoyl-ACP  (cytosol)
   Genes: EABAIN_02770 or EABAIN_03965
   KEGG R04958; MetaNetX MNXR109249

21. Octanoyl-[acyl-carrier protein]:malonyl-[acyl-carrier-protein] C-acyltransferase (decarboxylating) (rxn05343_c0), EC 2.3.1.180
   H+ + Octanoyl-ACP + Malonyl-acyl-carrierprotein- -> CO2 + 3-oxodecanoyl-acp + ACP  (cytosol)
   Genes: EABAIN_03965 or EABAIN_04180 or EABAIN_04200
   KEGG R04960; MetaNetX MNXR109251

22. (3R)-3-Hydroxypalmitoyl-[acyl-carrier-protein] hydro-lyase (rxn05335_c0), EC 4.2.1.59, 4.2.1.58, 4.2.1.60, 4.2.1.61
   HMA <-> H2O + (2E)-Tetradecenoyl-[acp]  (cytosol)
   Genes: EABAIN_02765 or EABAIN_03965 or EABAIN_04210
   KEGG R04568; MetaNetX MNXR94879

23. Tetradecanoyl-[acyl-carrier protein]:malonyl-CoA C-acyltransferase(decarboxylating, oxoacyl- and enoyl-reducing) (rxn05323_c0), EC 1.3.1.9
   H+ + NADH + (2E)-Tetradecenoyl-[acp] -> NAD + Myristoyl-ACP  (cytosol)
   Genes: EABAIN_02770 or EABAIN_03965
   KEGG R04966; MetaNetX MNXR109255

24. Tetradecanoyl-[acyl-carrier protein]:malonyl-[acyl-carrier-protein] C-acyltransferase (decarboxylating) (rxn05344_c0), EC 2.3.1.180
   H+ + Myristoyl-ACP + Malonyl-acyl-carrierprotein- -> CO2 + 3-oxohexadecanoyl-acp + ACP  (cytosol)
   Genes: EABAIN_03965 or EABAIN_04180 or EABAIN_04200
   KEGG R04968; MetaNetX MNXR109257

25. acyl-[acyl-carrier-protein]:NAD+ oxidoreductase (rxn05994_c0), EC 1.3.1.9
   H+ + NADH + trans-2,3-Dehydroacyl-[acyl-carrier protein] -> NAD + Acyl-[acyl-carrier protein]  (cytosol)
   Genes: EABAIN_02770
   KEGG R01403; MetaNetX MNXR106970

26. (3R)-3-Hydroxypalmitoyl-[acyl-carrier protein] hydro-lyase (rxn06698_c0), EC 4.2.1.59, 4.2.1.58, 4.2.1.60, 4.2.1.61
   R-3-hydroxypalmitoyl-acyl-carrierprotein- <-> H2O + 2-Hexadecenoyl-[acyl-carrier protein]  (cytosol)
   Genes: EABAIN_02765 or EABAIN_04210

27. rxn07579 (rxn07579_c0), EC 1.3.1.9
   H+ + NADH + (2E)-Octadecenoyl-[acp] -> NAD + Stearoyl-[acyl-carrier protein]  (cytosol)
   Genes: EABAIN_02770
   KEGG R07765; MetaNetX MNXR111353

28. 3-hydroxyacyl-[acyl-carrier-protein] dehydratase (n-C12:1) (rxn07976_c0), EC 4.2.1.59, 4.2.1.58, 4.2.1.60, 4.2.1.61
   (R)-3-hydroxy-cis-dodec-5-enoyl-[acyl-carrier protein] -> H2O + trans-3-cis-5-dodecenoyl-[acyl-carrier protein]  (cytosol)
   Genes: EABAIN_02765 or EABAIN_04210

29. enoyl-[acyl-carrier-protein] reductase (NADH) (n-C12:1) (rxn08386_c0), EC 1.3.1.9
   H+ + NADH + trans-3-cis-5-dodecenoyl-[acyl-carrier protein] <-> NAD + cis-dodec-5-enoyl-[acyl-carrier protein]  (cytosol)
   Genes: EABAIN_02770

30. 3-oxoacyl-[acyl-carrier-protein] synthase (n-C14:1) (rxn07998_c0), EC 2.3.1.179, 2.3.1.41
   H+ + Malonyl-acyl-carrierprotein- + cis-dodec-5-enoyl-[acyl-carrier protein] -> CO2 + ACP + 3-oxo-cis-myristol-7-eoyl-[acyl-carrier protein]  (cytosol)
   Genes: EABAIN_04200

31. 3-hydroxyacyl-[acyl-carrier-protein] dehydratase (n-C14:1) (rxn07977_c0), EC 4.2.1.59, 4.2.1.58, 4.2.1.60, 4.2.1.61
   (R)-3-hydroxy-cis-myristol-7-eoyl-[acyl-carrier protein] -> H2O + trans-3-cis-7-myristoleoyl-[acyl-carrier protein]  (cytosol)
   Genes: EABAIN_02765 or EABAIN_04210

32. enoyl-[acyl-carrier-protein] reductase (NADH) (n-C14:1) (rxn08390_c0), EC 1.3.1.9
   H+ + NADH + trans-3-cis-7-myristoleoyl-[acyl-carrier protein] <-> NAD + Tetradecenoyl-ACP  (cytosol)
   Genes: EABAIN_02770

33. 3-oxoacyl-[acyl-carrier-protein] synthase (n-C16:1) (rxn08000_c0), EC 2.3.1.179, 2.3.1.41
   H+ + Malonyl-acyl-carrierprotein- + Tetradecenoyl-ACP -> CO2 + ACP + 3-oxo-cis-palm-9-eoyl-[acyl-carrier protein]  (cytosol)
   Genes: EABAIN_04200

34. 3-hydroxyacyl-[acyl-carrier-protein] dehydratase (n-C16:1) (rxn07978_c0), EC 4.2.1.59, 4.2.1.58, 4.2.1.60, 4.2.1.61
   (R)-3-hydroxy-cis-palm-9-eoyl-[acyl-carrier protein] -> H2O + trans-3-cis-9-palmitoleoyl-[acyl-carrier protein]  (cytosol)
   Genes: EABAIN_02765 or EABAIN_04210

35. enoyl-[acyl-carrier-protein] reductase (NADH) (n-C16:1) (rxn08394_c0), EC 1.3.1.9
   H+ + NADH + trans-3-cis-9-palmitoleoyl-[acyl-carrier protein] <-> NAD + Hexadecenoyl-ACP  (cytosol)
   Genes: EABAIN_02770

36. 3-oxoacyl-[acyl-carrier-protein] synthase (n-C18:1) (rxn08002_c0), EC 2.3.1.179, 2.3.1.41
   H+ + Malonyl-acyl-carrierprotein- + Hexadecenoyl-ACP -> CO2 + ACP + 3-oxo-cis-vacc-11-enoyl-[acyl-carrier protein]  (cytosol)
   Genes: EABAIN_04200

37. 3-hydroxyacyl-[acyl-carrier-protein] dehydratase (n-C18:0) (rxn07979_c0), EC 4.2.1.59, 4.2.1.58, 4.2.1.60, 4.2.1.61
   R-3-Hydroxyoctadecanoyl-acyl-carrierprotein- -> H2O + trans-octadec-2-enoyl-[acyl-carrier protein]  (cytosol)
   Genes: EABAIN_02765 or EABAIN_04210
   KEGG R07764; MetaNetX MNXR94883

38. 3-hydroxyacyl-[acyl-carrier-protein] dehydratase (n-C18:1) (rxn07980_c0), EC 4.2.1.59, 4.2.1.58, 4.2.1.60, 4.2.1.61
   (R)-3-hydroxy-cis-vacc-11-enoyl-[acyl-carrier protein] -> H2O + trans-3-cis-11-vacceoyl-[acyl-carrier protein]  (cytosol)
   Genes: EABAIN_02765 or EABAIN_04210

39. enoyl-[acyl-carrier-protein] reductase (NADH) (n-C18:1) (rxn08398_c0), EC 1.3.1.9
   H+ + NADH + trans-3-cis-11-vacceoyl-[acyl-carrier protein] <-> NAD + Octadecenoyl-ACP  (cytosol)
   Genes: EABAIN_02770

40. 3-oxoacyl-[acyl-carrier-protein] synthase (n-C12:1) (rxn07997_c0), EC 2.3.1.179, 2.3.1.41
   H+ + Malonyl-acyl-carrierprotein- + cis-dec-3-enoyl-[acyl-carrier protein] -> CO2 + ACP + 3-oxo-cis-dodec-5-enoyl-[acyl-carrier protein]  (cytosol)
   Genes: EABAIN_04200

41. beta-ketoacyl-ACP synthase (2) (rxn08766_c0), EC 2.3.1.180
   H+ + Acetyl-CoA + Malonyl-acyl-carrierprotein- -> CO2 + CoA + Acetoacetyl-ACP  (cytosol)
   Genes: EABAIN_04180
   KEGG R10707; MetaNetX MNXR100913

42. b-ketoacyl synthetase (Iso-C14:0) (rxn13667_c0), EC 2.3.1.179, 2.3.1.41
   12 H+ + 8 NADPH + 4 Malonyl-acyl-carrierprotein- + Iso-C6:0 ACP -> 4 H2O + 4 CO2 + 8 NADP + 4 ACP + Iso-C14:0 ACP  (cytosol)
   Genes: EABAIN_04200

43. b-ketoacyl synthetase (Iso-C15:0) (rxn13668_c0), EC 2.3.1.179, 2.3.1.41
   12 H+ + 8 NADPH + 4 Malonyl-acyl-carrierprotein- + Iso-C7:0 ACP -> 4 H2O + 4 CO2 + 8 NADP + 4 ACP + iso-C15:0 ACP  (cytosol)
   Genes: EABAIN_04200

44. b-ketoacyl synthetase (C15:0) (rxn13669_c0), EC 2.3.1.179, 2.3.1.41
   15 H+ + 10 NADPH + 5 Malonyl-acyl-carrierprotein- + Fatty Acid (n-C5:0 ACP) -> 5 H2O + 5 CO2 + 10 NADP + 5 ACP + pentadecanoyl-ACP (n-C15:0ACP)  (cytosol)
   Genes: EABAIN_04200

45. b-ketoacyl synthetase (Iso-C16:0) (rxn13671_c0), EC 2.3.1.179, 2.3.1.41
   15 H+ + 10 NADPH + 5 Malonyl-acyl-carrierprotein- + Iso-C6:0 ACP -> 5 H2O + 5 CO2 + 10 NADP + 5 ACP + Iso-C16:0 ACP  (cytosol)
   Genes: EABAIN_04200

46. b-ketoacyl synthetase (C17:0) (rxn13673_c0), EC 2.3.1.179, 2.3.1.41
   18 H+ + 12 NADPH + 6 Malonyl-acyl-carrierprotein- + Fatty Acid (n-C5:0 ACP) -> 6 H2O + 6 CO2 + 12 NADP + 6 ACP + heptadecanoyl-ACP (n-C17:0ACP)  (cytosol)
   Genes: EABAIN_04200

47. MALONYL-ACPDECARBOX-RXN (rxn27984_c0), EC 2.3.1.179, 2.3.1.41
   H+ + Malonyl-acyl-carrierprotein- -> CO2 + Acetyl-ACP  (cytosol)
   Genes: EABAIN_04200